A KEGG organism pathway
Organism: Methanococcus maripaludis DSM 2067 (Prokaryotes > Archaea > Methanobacteriota > Methanococcus)
Derived from the reference map by orthology, which does not show that the pathway is active here.

[Reactions]
Acetoacetyl-CoA => Acetyl-CoA. 2 Acetyl-CoA <=> CoA + Acetoacetyl-CoA (R00238, EC 2.3.1.9). Catalysed by acetyl-CoA C-acetyltransferase: MMJJ_16330.
Enzyme N6-(dihydrolipoyl)lysine => Enzyme N6-(lipoyl)lysine. Enzyme N6-(dihydrolipoyl)lysine + NAD+ <=> Enzyme N6-(lipoyl)lysine + NADH + H+ (R07618, EC 1.8.1.4). Catalysed by dihydrolipoyl dehydrogenase: merA (MMJJ_15070).
L-Lysine <=> (3S)-3,6-Diaminohexanoate (R00461, EC 5.4.3.2). Catalysed by lysine 2,3-aminomutase: kamA (MMJJ_01340).

The pathway described above: Lysine degradation - Methanococcus maripaludis DSM 2067
KEGG pathway mmad00310
Class: Metabolism > Amino acid metabolism
